# Cardiolipin Biosynthesis CL(16:0/16:1(9Z)/18:1(11Z)/20:3(8Z,11Z,14Z)) (SMP0083504, PW084522)

Organism: Caenorhabditis elegans
Category: Metabolic

## Summary
Cardiolipin (CL) is an important component of the inner mitochondrial membrane where it constitutes about 20% of the total lipid composition. It is essential for the optimal function of numerous enzymes that are involved in mitochondrial energy metabolism (Wikipedia). Cardiolipin biosynthesis occurs mainly in the mitochondria, but there also exists an alternative synthesis route for CDP-diacylglycerol that takes place in the endoplasmic reticulum. This second route may supplement this pathway. All membrane-localized enzymes are coloured dark green in the image. First, dihydroxyacetone phosphate (or glycerone phosphate) from glycolysis is used by the cytosolic enzyme glycerol-3-phosphate dehydrogenase [NAD(+)] to synthesize sn-glycerol 3-phosphate. Second, the mitochondrial outer membrane enzyme glycerol-3-phosphate acyltransferase esterifies an acyl-group to the sn-1 position of sn-glycerol 3-phosphate to form 1-acyl-sn-glycerol 3-phosphate (lysophosphatidic acid or LPA). Third, the enzyme 1-acyl-sn-glycerol-3-phosphate acyltransferase converts LPA into phosphatidic acid (PA or 1,2-diacyl-sn-glycerol 3-phosphate) by esterifying an acyl-group to the sn-2 position of the glycerol backbone. PA is then transferred to the inner mitochondrial membrane to continue cardiolipin synthesis. Fourth, magnesium-dependent phosphatidate cytidylyltransferase catalyzes the conversion of PA into CDP-diacylglycerol. Fifth, CDP-diacylglycerol--glycerol-3-phosphate 3-phosphatidyltransferase synthesizes phosphatidylglycerophosphate (PGP). Sixth, phosphatidylglycerophosphatase and protein-tyrosine phosphatase dephosphorylates PGP to form phosphatidylglycerol (PG). Last, cardiolipin synthase catalyzes the synthesis of cardiolipin by transferring a phosphatidyl group from a second CDP-diacylglycerol to PG.

## Reactions and transport
1. NADH + Dihydroxyacetone phosphate + Hydrogen Ion => NAD + Glycerol 3-phosphate; catalyst: Glycerol-3-phosphate dehydrogenase [NAD(+)], cytoplasmic (gpdh-2)
2. Palmityl-CoA + Glycerol 3-phosphate => Coenzyme A + LPA(16:0/0:0); catalyst: Probable glycerol-3-phosphate acyltransferase, mitochondrial (acl-6)
3. LPA(16:0/0:0) + Palmitoleyl-CoA => Coenzyme A + PA(16:0/16:1(9Z)); catalyst: Putative 1-acyl-sn-glycerol-3-phosphate acyltransferase acl-1 (acl-1)
4. Transport: PA(16:0/16:1(9Z)) [Mitochondrial Outer Membrane] => PA(16:0/16:1(9Z)) [Mitochondrial Inner Membrane]
5. Cytidine triphosphate + PA(16:0/16:1(9Z)) => CDP-DG(16:0/16:1(9Z)) + Pyrophosphate; catalyst: Phosphatidate cytidylyltransferase (cdgs-1); EC 2.7.7.41
6. CDP-DG(16:0/16:1(9Z)) + Glycerol 3-phosphate => PGP(16:0/16:1(9Z)) + Cytidine monophosphate; catalyst: CDP-diacylglycerol--glycerol-3-phosphate 3-phosphatidyltransferase (pgs-1); EC 2.7.8.5
7. PGP(16:0/16:1(9Z)) + Water => PG(16:0/16:1(9Z)) + Phosphate; catalyst: Uncharacterized protein (F13D11.3)
8. PG(16:0/16:1(9Z)) + CDP-DG(18:1(11Z)/20:3(8Z,11Z,14Z)) => Cytidine monophosphate + CL(16:0/16:1(9Z)/18:1(11Z)/20:3(8Z,11Z,14Z)); catalyst: Probable cardiolipin synthase (CMP-forming) (crls-1)

## Linked pathways
Glycolysis via Dihydroxyacetone phosphate

## Proteins
Probable glycerol-3-phosphate dehydrogenase 2 (gpdh-2, P34517); Probable cardiolipin synthase (CMP-forming) (crls-1, O01916); Uncharacterized protein (F13D11.3, Q19388); CDP-diacylglycerol--glycerol-3-phosphate 3-phosphatidyltransferase (pgs-1, Q9BL79); Phosphatidate cytidylyltransferase (cdgs-1, P53439); Putative 1-acyl-sn-glycerol-3-phosphate acyltransferase acl-1 (acl-1, Q93841); Probable glycerol-3-phosphate acyltransferase, mitochondrial (acl-6, Q22949)

## Metabolites
CDP-DG(16:0/16:1(9Z)); CDP-DG(18:1(11Z)/20:3(8Z,11Z,14Z)); CL(16:0/16:1(9Z)/18:1(11Z)/20:3(8Z,11Z,14Z)); Coenzyme A; Cytidine monophosphate; Cytidine triphosphate; Dihydroxyacetone phosphate; Glycerol 3-phosphate; Hydrogen Ion; LPA(16:0/0:0); NAD; NADH; PA(16:0/16:1(9Z)); PG(16:0/16:1(9Z)); PGP(16:0/16:1(9Z)); Palmitoleyl-CoA; Palmityl-CoA; Phosphate; Pyrophosphate; Water